# Biosynthesis of secondary metabolites - Oryctolagus cuniculus (rabbit) (part 3 of 3)
KEGG pathway ocu01110
Organism: Oryctolagus cuniculus (rabbit) (Eukaryotes > Animals > Mammals > Lagomorpha)
The steps and any description are KEGG's general ones. This genome's genes are matched to them by orthology.

Further reactions:
* L-2-Aminoadipate <=> L-2-Aminoadipate 6-semialdehyde. L-2-Aminoadipate 6-semialdehyde + NADP+ + H2O <=> L-2-Aminoadipate + NADPH + H+ (R03103, EC 1.2.1.31). Catalysed by aldehyde dehydrogenase family 7 member A1: ALDH7A1.
* Cephalosporin C <=> (7R)-7-(5-Carboxy-5-oxopentanoyl)aminocephalosporinate. Cephalosporin C + H2O + Oxygen <=> (7R)-7-(5-Carboxy-5-oxopentanoyl)aminocephalosporinate + Ammonia + Hydrogen peroxide (R07400, EC 1.4.3.3). Catalysed by D-amino-acid oxidase: DAO (100008977).
* S-Adenosyl-L-methionine <=> S-Adenosylmethioninamine. S-Adenosyl-L-methionine + H+ <=> S-Adenosylmethioninamine + CO2 (R00178, EC 4.1.1.50). Catalysed by S-adenosylmethionine decarboxylase: 100341614, AMD1 (100349669).
* L-Arginine <=> Urea + L-Ornithine. L-Arginine + H2O <=> L-Ornithine + Urea (R00551, EC 3.5.3.1). Catalysed by arginase: ARG1 (100008814), ARG2 (100008967).
* L-Arginine <=> L-Citrulline. 2 L-Arginine + 4 Oxygen + 3 NADPH + 3 H+ <=> 2 Nitric oxide + 2 L-Citrulline + 3 NADP+ + 4 H2O (R00557, EC 1.14.13.39). Catalysed by nitric-oxide synthase, brain: NOS1 (100009243); nitric-oxide synthase, inducible: NOS2 (100008833); nitric-oxide synthase, endothelial: NOS3 (100009498), 127493711.
* L-Arginine <=> Agmatine. L-Arginine <=> Agmatine + CO2 (R00566, EC 4.1.1.19). Catalysed by arginine decarboxylase: AZIN2 (100352042).
* Agmatine <=> Putrescine. Agmatine + H2O <=> Putrescine + Urea (R01157, EC 3.5.3.11). Catalysed by agmatinase: AGMAT (100349292).
* Propanoyl-CoA <=> (S)-Methylmalonyl-CoA. ATP + Propanoyl-CoA + HCO3- <=> ADP + Orthophosphate + (S)-Methylmalonyl-CoA (R01859, EC 6.4.1.3). Catalysed by propionyl-CoA carboxylase alpha subunit: PCCA (100357836); propionyl-CoA carboxylase beta subunit: PCCB (100340508).
* Isocitrate <=> 2-Oxoglutarate. Isocitrate + NAD+ <=> 2-Oxoglutarate + CO2 + NADH + H+ (R00709, EC 1.1.1.41). Catalysed by isocitrate dehydrogenase (NAD+): IDH3G (100328743), IDH3A (100338100), IDH3B (100342113), 103351073.
* Isocitrate <=> Oxalosuccinate. Isocitrate + NADP+ <=> Oxalosuccinate + NADPH + H+ (R01899, EC 1.1.1.42). Catalysed by isocitrate dehydrogenase: IDH1 (100328559), IDH2 (100340796).
* Oxalosuccinate <=> 2-Oxoglutarate. Oxalosuccinate <=> 2-Oxoglutarate + CO2 (R00268, EC 1.1.1.42). Catalysed by isocitrate dehydrogenase: IDH1, IDH2.
* (S)-Malate <=> Fumarate. (S)-Malate <=> Fumarate + H2O (R01082, EC 4.2.1.2). Catalysed by fumarate hydratase, class II: 100353481, 100354715, FH (100357596).
* D-Glucose 1-phosphate <=> alpha-D-Glucose 6-phosphate (R00959, EC 5.4.2.2). Catalysed by phosphoglucomutase: PGM1 (100009155); phosphoglucomutase / phosphopentomutase: PGM2 (100351563).
* alpha-D-Glucose 6-phosphate <=> beta-D-Glucose 6-phosphate (R02739, EC 5.3.1.9). Catalysed by glucose-6-phosphate isomerase: GPI (100008744).
* beta-D-Glucose 6-phosphate <=> D-Glucono-1,5-lactone 6-phosphate. beta-D-Glucose 6-phosphate + NADP+ <=> D-Glucono-1,5-lactone 6-phosphate + NADPH + H+ (R02736, EC 1.1.1.363, 1.1.1.49). Catalysed by glucose-6-phosphate 1-dehydrogenase: G6PD (100328765); hexose-6-phosphate dehydrogenase: H6PD (100357500).
* D-Glucono-1,5-lactone 6-phosphate <=> 6-Phospho-D-gluconate. D-Glucono-1,5-lactone 6-phosphate + H2O <=> 6-Phospho-D-gluconate (R02035, EC 3.1.1.31). Catalysed by 6-phosphogluconolactonase: PGLS (127486217); hexose-6-phosphate dehydrogenase: H6PD.
* 6-Phospho-D-gluconate <=> D-Ribulose 5-phosphate. 6-Phospho-D-gluconate + NADP+ <=> D-Ribulose 5-phosphate + CO2 + NADPH + H+ (R01528, EC 1.1.1.44). Catalysed by 6-phosphogluconate dehydrogenase: PGD (100353441), 103350833.
* 6-Phospho-D-gluconate <=> D-Ribulose 5-phosphate. 6-Phospho-D-gluconate + NAD+ <=> D-Ribulose 5-phosphate + CO2 + NADH + H+ (R10221, EC 1.1.1.343). Catalysed by 6-phosphogluconate dehydrogenase: PGD, 103350833.
* beta-D-Glucose 6-phosphate <=> D-Glucono-1,5-lactone 6-phosphate. beta-D-Glucose 6-phosphate + NAD+ <=> D-Glucono-1,5-lactone 6-phosphate + NADH + H+ (R10907, EC 1.1.1.363). Catalysed by glucose-6-phosphate 1-dehydrogenase: G6PD.
* alpha-D-Glucose 6-phosphate <=> beta-D-Fructose 6-phosphate (R02740, EC 5.3.1.9). Catalysed by glucose-6-phosphate isomerase: GPI.
* alpha-D-Glucose 6-phosphate <=> D-Fructose 6-phosphate (R13199, EC 5.3.1.9). Catalysed by glucose-6-phosphate isomerase: GPI.
* D-Glucose 1-phosphate <=> D-Glucose 6-phosphate (R08639, EC 5.4.2.2). Catalysed by phosphoglucomutase: PGM1.
* D-Glucose 6-phosphate <=> D-Glucose. ATP + D-Glucose <=> ADP + D-Glucose 6-phosphate (R00299, EC 2.7.1.1, 2.7.1.2). Catalysed by hexokinase: HK2 (100338214), HK1 (100340945), HK3 (100340994), HKDC1 (100345105), 103351328, 127488764; glucokinase: GCK (100341946).
* D-Glucono-1,5-lactone <=> D-Gluconic acid. D-Glucono-1,5-lactone + H2O <=> D-Gluconic acid (R01519, EC 3.1.1.17). Catalysed by gluconolactonase: RGN (100008619).
* D-Gluconic acid <=> 6-Phospho-D-gluconate. ATP + D-Gluconic acid <=> ADP + 6-Phospho-D-gluconate (R01737, EC 2.7.1.12). Catalysed by gluconokinase: IDNK (100354229).
* D-Glucose 6-phosphate <=> D-Glucose. D-Glucose 6-phosphate + H2O <=> D-Glucose + Orthophosphate (R00303, EC 3.1.3.9). Catalysed by glucose-6-phosphatase: G6PC1 (100303766), G6PC2 (100345755), G6PC3 (100358721).
* D-Glucose 6-phosphate <=> D-Fructose 6-phosphate (R00771, EC 5.3.1.9). Catalysed by glucose-6-phosphate isomerase: GPI.
* 1D-myo-Inositol 3-phosphate <=> myo-Inositol. 1D-myo-Inositol 3-phosphate + H2O <=> myo-Inositol + Orthophosphate (R01187, EC 3.1.3.25). Catalysed by myo-inositol-1(or 4)-monophosphatase: IMPA1 (100346782), IMPA2 (100348320).
* Starch <=> D-Glucose 1-phosphate. Starch + Orthophosphate <=> Amylose + D-Glucose 1-phosphate (R02111, EC 2.4.1.1). Catalysed by glycogen phosphorylase: PYGM (100008972), PYGB (100342407), PYGL (100347428); glycogen debranching enzyme: AGL (100009066).
* Starch <=> Maltose + Dextrin. Starch <=> Dextrin + Maltose (R02112, EC 3.2.1.1). Catalysed by alpha-amylase: 100342719, 100343225, 100343481, AMY2A (100343733).
* Maltodextrin <=> Maltose. Maltodextrin + H2O <=> Maltose (R11262, EC 3.2.1.1). Catalysed by alpha-amylase: 100342719, 100343225, 100343481, AMY2A.
* alpha,alpha-Trehalose <=> D-Glucose. alpha,alpha-Trehalose + H2O <=> 2 D-Glucose (R00010, EC 3.2.1.28). Catalysed by alpha,alpha-trehalase: TREH (100009126).
* Succinate <=> Succinyl-CoA. GTP + Succinate + CoA <=> GDP + Orthophosphate + Succinyl-CoA (R00432, EC 6.2.1.4). Catalysed by succinyl-CoA synthetase alpha subunit: SUCLG1 (100351138); succinyl-CoA synthetase beta subunit: SUCLG2 (100341093), SUCLA2 (100356400).
* Succinate <=> Succinyl-CoA. ITP + Succinate + CoA <=> IDP + Orthophosphate + Succinyl-CoA (R00727, EC 6.2.1.4). Catalysed by succinyl-CoA synthetase alpha subunit: SUCLG1; succinyl-CoA synthetase beta subunit: SUCLG2, SUCLA2.
* Succinate <=> Fumarate. Quinone + Succinate <=> Hydroquinone + Fumarate (R02164, EC 1.3.5.1). Catalysed by succinate dehydrogenase (ubiquinone) flavoprotein subunit: SDHA (100328584); succinate dehydrogenase (ubiquinone) iron-sulfur subunit: SDHB (100328585); succinate dehydrogenase (ubiquinone) cytochrome b560 subunit: SDHC (103350026); succinate dehydrogenase (ubiquinone) membrane anchor subunit: 100341256, 100346169, SDHD (108175360).
* L-Threonine <=> Glycine. L-Threonine <=> Glycine + Acetaldehyde (R00751, EC 4.1.2.48). Catalysed by threonine aldolase: 100337875.
* L-Threonine <=> 2-Oxobutanoate. L-Threonine <=> 2-Oxobutanoate + Ammonia (R00996, EC 4.3.1.19). Catalysed by L-serine/L-threonine ammonia-lyase: SDSL, SDS.
* Fe-coproporphyrin III <=> Coproporphyrin III. Fe-coproporphyrin III + 2 H+ <=> Coproporphyrin III + Fe2+ (R11329, EC 4.99.1.9). Catalysed by protoporphyrin/coproporphyrin ferrochelatase: FECH.
* Aminofructose 6-phosphate <=> Iminoerythrose 4-phosphate. Aminofructose 6-phosphate + D-Ribose 5-phosphate <=> Iminoerythrose 4-phosphate + Sedoheptulose 7-phosphate (R06590, EC 2.2.1.1). Catalysed by transketolase: TKTL2, TKT, TKTL1, 103345583.
* Cadaverine <=> 5-Aminopentanal. Cadaverine + H2O + Oxygen <=> 5-Aminopentanal + Ammonia + Hydrogen peroxide (R06740, EC 1.4.3.21). Catalysed by primary-amine oxidase: 100346229, 100353463, AOC2.
* AMP <=> ADP. ADP + H2O <=> AMP + Orthophosphate (R00122, EC 3.6.1.5). Catalysed by apyrase: ENTPD3, ENTPD8, ENTPD1.
* AMP <=> ADP. ATP + AMP <=> 2 ADP (R00127, EC 2.7.4.3). Catalysed by adenylate kinase: AK8 (100338188), AK7 (100340105), AK5 (100343821), AK2 (100352295), AK1 (100354649), AK4 (100355805), 100356524; adenylate kinase: 100355082, AK6 (103349645); adenylate/nucleoside-diphosphate kinase: AK9.
* AMP <=> IMP. AMP + H2O <=> IMP + Ammonia (R00181, EC 3.5.4.6). Catalysed by AMP deaminase: AMPD2 (100340249), AMPD1 (100344490), AMPD3 (100351884).
* IMP <=> 1-(5'-Phosphoribosyl)-5-formamido-4-imidazolecarboxamide. IMP + H2O <=> 1-(5'-Phosphoribosyl)-5-formamido-4-imidazolecarboxamide (R01127, EC 3.5.4.10). Catalysed by phosphoribosylaminoimidazolecarboxamide formyltransferase / IMP cyclohydrolase: ATIC (100346623).
* IMP <=> Xanthosine 5'-phosphate. IMP + NAD+ + H2O <=> Xanthosine 5'-phosphate + NADH + H+ (R01130, EC 1.1.1.205). Catalysed by IMP dehydrogenase: IMPDH2 (100355621), IMPDH1 (100357217).
* Xanthosine 5'-phosphate <=> Xanthine. Xanthosine 5'-phosphate + Diphosphate <=> Xanthine + 5-Phospho-alpha-D-ribose 1-diphosphate (R02142, EC 2.4.2.8). Catalysed by hypoxanthine phosphoribosyltransferase: HPRT1 (100126071).
* Xanthosine 5'-phosphate <=> Xanthosine. Xanthosine 5'-phosphate + H2O <=> Xanthosine + Orthophosphate (R02719, EC 3.1.3.5). Catalysed by 5'-nucleotidase: NT5C1A (100340672), NT5M (100342256), NT5C (100346932), NT5C2 (100347769), NT5DC4 (100355019), 100355797, 100356535; 5'-nucleotidase: NT5E (100356979).
* Xanthosine <=> Xanthine. Xanthosine + Orthophosphate <=> Xanthine + alpha-D-Ribose 1-phosphate (R02297, EC 2.4.2.1). Catalysed by purine-nucleoside phosphorylase: PNP (100349854).
* AMP <=> ADP. Nucleoside triphosphate + AMP <=> NDP + ADP (R00333, EC 2.7.4.10). Catalysed by nucleoside-triphosphate--adenylate kinase: AK3 (100008827).
* L-Asparagine <=> L-Aspartate. L-Asparagine + H2O <=> L-Aspartate + Ammonia (R00485, EC 3.5.1.1). Catalysed by L-asparaginase / beta-aspartyl-peptidase: ASRGL1 (100340867).
* Sulfate <=> Adenylyl sulfate. ATP + Sulfate <=> Diphosphate + Adenylyl sulfate (R00529, EC 2.7.7.4). Catalysed by 3'-phosphoadenosine 5'-phosphosulfate synthase: PAPSS1 (100008947), PAPSS2 (100008948).
* L-Asparagine <=> L-Aspartate. ATP + L-Aspartate + L-Glutamine + H2O <=> AMP + Diphosphate + L-Asparagine + L-Glutamate (R00578, EC 6.3.5.4). Catalysed by asparagine synthase (glutamine-hydrolysing): ASNS (100350331).
* N-Acetylornithine <=> L-Ornithine. N-Acetylornithine + H2O <=> Acetate + L-Ornithine (R00669, EC 3.5.1.14). Catalysed by aminoacylase: ACY1 (100344479).
* (S)-Lactate <=> Pyruvate. (S)-Lactate + NAD+ <=> Pyruvate + NADH + H+ (R00703, EC 1.1.1.27). Catalysed by L-lactate dehydrogenase: LDHB (100009106), LDHA (100009107), LDHAL6B (100338725), LDHC (100343171), 100351519, 100355262, 100358185, 127487657.
* Ethanol <=> Acetaldehyde. Ethanol + NADP+ <=> Acetaldehyde + NADPH + H+ (R00746, EC 1.1.1.2). Catalysed by alcohol dehydrogenase (NADP+): 100343223, 100346892.
* Ethanol <=> Acetaldehyde. Ethanol + NAD+ <=> Acetaldehyde + NADH + H+ (R00754, EC 1.1.1.1). Catalysed by S-(hydroxymethyl)glutathione dehydrogenase / alcohol dehydrogenase: ADH5 (100009307); alcohol dehydrogenase 1/7: ADH1A (100009283); alcohol dehydrogenase 6: 100343992.
* 5-Phosphoribosylamine <=> 5-Phospho-alpha-D-ribose 1-diphosphate. 5-Phosphoribosylamine + Diphosphate + L-Glutamate <=> L-Glutamine + 5-Phospho-alpha-D-ribose 1-diphosphate + H2O (R01072, EC 2.4.2.14). Catalysed by amidophosphoribosyltransferase: PPAT (100348590).
* L-Leucine <=> 4-Methyl-2-oxopentanoate. L-Leucine + 2-Oxoglutarate <=> 4-Methyl-2-oxopentanoate + L-Glutamate (R01090, EC 2.6.1.42). Catalysed by branched-chain amino acid aminotransferase: BCAT1, BCAT2.
* Butanoyl-CoA <=> Crotonoyl-CoA. Butanoyl-CoA + FAD <=> FADH2 + Crotonoyl-CoA (R01175, EC 1.3.3.6, 1.3.8.1, 1.3.8.7). Catalysed by acyl-CoA oxidase: ACOX1, ACOX3; butyryl-CoA dehydrogenase: ACADS (100352290), ACADS (127488121); acyl-CoA dehydrogenase: ACADM (100347504); short-chain 2-methylacyl-CoA dehydrogenase: ACADSB (100351868).
* alpha-D-Glucose <=> beta-D-Glucose (R01602, EC 5.1.3.3). Catalysed by aldose 1-epimerase: GALM (100338306).
* beta-D-Glucose <=> beta-D-Glucose 6-phosphate. ATP + beta-D-Glucose <=> ADP + beta-D-Glucose 6-phosphate (R01600, EC 2.7.1.1, 2.7.1.2). Catalysed by hexokinase: HK2, HK1, HK3, HKDC1, 103351328, 127488764; glucokinase: GCK.
* beta-D-Glucose <=> beta-D-Glucose 6-phosphate. beta-D-Glucose + ADP <=> beta-D-Glucose 6-phosphate + AMP (R09086, EC 2.7.1.147). Catalysed by ADP-dependent glucokinase: ADPGK (100347024).
* alpha-D-Glucose <=> alpha-D-Glucose 6-phosphate. ATP + alpha-D-Glucose <=> ADP + alpha-D-Glucose 6-phosphate (R01786, EC 2.7.1.1, 2.7.1.2). Catalysed by hexokinase: HK2, HK1, HK3, HKDC1, 103351328, 127488764; glucokinase: GCK.
* (S)-3-Hydroxybutanoyl-CoA <=> Acetoacetyl-CoA. (S)-3-Hydroxybutanoyl-CoA + NAD+ <=> Acetoacetyl-CoA + NADH + H+ (R01975, EC 1.1.1.35). Catalysed by 3-hydroxyacyl-CoA dehydrogenase: HADH (100352945); enoyl-CoA hydratase / 3-hydroxyacyl-CoA dehydrogenase / 3,2-trans-enoyl-CoA isomerase: EHHADH (100346381).
* 2-Hexaprenyl-3-methyl-5-hydroxy-6-methoxy-1,4-benzoquinone <=> Ubiquinone-6. 2-Hexaprenyl-3-methyl-5-hydroxy-6-methoxy-1,4-benzoquinone + S-Adenosyl-L-methionine <=> Ubiquinone-6 + S-Adenosyl-L-homocysteine (R02175, EC 2.1.1.64). Catalysed by polyprenyldihydroxybenzoate methyltransferase / 3-demethylubiquinol 3-O-methyltransferase: COQ3.
* Bilirubin <=> Bilirubin beta-diglucuronide. 2 UDP-glucuronate + Bilirubin <=> 2 UDP + Bilirubin beta-diglucuronide (R02389, EC 2.4.1.17). Catalysed by glucuronosyltransferase: UGT2B14 (100009057), UGT2C1 (100009448), UGT1A7 (100037707), UGT1-6 (100037718), UGT1A3 (100038310), UGT2B13 (100328586), UGT2B16 (100328587), 100338077, 100338508, 100339578, 100339835, 100340258, 100340513, 100340772, 100341030, 100341286, 100341802, 100342219, 100342469, 100342980, 100351592, 100357038, 100357464, 100357720, UGT2A1 (100358969), 100359229, 103350786, 103352486, 108175380, 108175393, 108175477, 108175478, 108178122, 127482563, 127482767, 127490007.
* Bilirubin beta-diglucuronide <=> D-Urobilinogen. Bilirubin beta-diglucuronide + 2 H2O + 3 Reduced acceptor <=> D-Urobilinogen + 2 D-Glucuronate + 3 Acceptor (R04979, EC 3.2.1.31). Catalysed by beta-glucuronidase: GUSB (100347788).
* Bilirubin <=> Biliverdin. Bilirubin + NAD+ <=> Biliverdin + NADH + H+ (R02391, EC 1.3.1.24). Catalysed by biliverdin reductase: BLVRA (100346798); biliverdin reductase / flavin reductase: BLVRB (100340115).
* Bilirubin <=> Biliverdin. Bilirubin + NADP+ <=> Biliverdin + NADPH + H+ (R02393, EC 1.3.1.24). Catalysed by biliverdin reductase: BLVRA; biliverdin reductase / flavin reductase: BLVRB.
* Prunasin <=> Mandelonitrile. Prunasin + H2O <=> Mandelonitrile + D-Glucose (R02558, EC 3.2.1.21). Catalysed by beta-glucosidase: 100344458.
* Long-chain acyl-CoA <=> Long-chain fatty acid. Long-chain acyl-CoA + H2O <=> Long-chain fatty acid + CoA (R09450, EC 3.1.2.2). Catalysed by acyl-coenzyme A thioesterase 1/2/4: 100343752, 100344005, ACOT1 (100344258), ACOT2 (100344509); acyl-coenzyme A thioesterase THEM4: THEM4 (100339997), 103348628; acyl-coenzyme A thioesterase 7: ACOT7 (100354701); acyl-coenzyme A thioesterase THEM5: THEM5 (100353032).
* Long-chain acyl-CoA <=> Long-chain alcohol. Long-chain acyl-CoA + 2 NADPH + 2 H+ <=> Long-chain alcohol + 2 NADP+ + CoA (R10104, EC 1.2.1.84). Catalysed by alcohol-forming fatty acyl-CoA reductase: 100339963, FAR1 (100351559), FAR2 (100353600).
* Prunasin <=> Amygdalin. Prunasin + D-Glucose <=> Amygdalin + H2O (R02985, EC 3.2.1.21). Catalysed by beta-glucosidase: 100344458.
* (S)-3-Hydroxybutanoyl-CoA <=> Crotonoyl-CoA. (S)-3-Hydroxybutanoyl-CoA <=> Crotonoyl-CoA + H2O (R03026, EC 4.2.1.17). Catalysed by enoyl-CoA hydratase: ECHS1 (100341040); enoyl-CoA hydratase / 3-hydroxyacyl-CoA dehydrogenase / 3,2-trans-enoyl-CoA isomerase: EHHADH; enoyl-CoA hydratase / long-chain 3-hydroxyacyl-CoA dehydrogenase: HADHA (100355022).
* (S)-2-Methylbutanoyl-CoA <=> 2-Methylbut-2-enoyl-CoA. (S)-2-Methylbutanoyl-CoA + Acceptor <=> 2-Methylbut-2-enoyl-CoA + Reduced acceptor (R03172, EC 1.3.8.1, 1.3.8.5, 1.3.8.7). Catalysed by butyryl-CoA dehydrogenase: ACADS; acyl-CoA dehydrogenase: ACADM; short-chain 2-methylacyl-CoA dehydrogenase: ACADSB.
* Links (S)-2-Methylbutanoyl-CoA and CoA. (S)-2-Methylbutanoyl-CoA + Enzyme N6-(dihydrolipoyl)lysine <=> CoA + [Dihydrolipoyllysine-residue (2-methylpropanoyl)transferase] S-(2-methylbutanoyl)dihydrolipoyllysine (R03174, EC 2.3.1.168). Catalysed by 2-oxoisovalerate dehydrogenase E2 component (dihydrolipoyl transacylase): 100341293, DBT (100346987).
* Lathosterol <=> 5alpha-Cholest-8-en-3beta-ol (R03353, EC 5.3.3.5). Catalysed by cholestenol Delta-isomerase: EBP.
* Calcidiol <=> Vitamin D3. Calcidiol + [Oxidized NADPH---hemoprotein reductase] + H2O <=> Vitamin D3 + [Reduced NADPH---hemoprotein reductase] + Oxygen (R03611, EC 1.14.14.24). Catalysed by vitamin D 25-hydroxylase: CYP2R1 (100353077).
* 5-Phosphoribosylamine <=> 5'-Phosphoribosylglycinamide. ATP + 5-Phosphoribosylamine + Glycine <=> ADP + Orthophosphate + 5'-Phosphoribosylglycinamide (R04144, EC 6.3.4.13). Catalysed by phosphoribosylamine--glycine ligase / phosphoribosylglycinamide formyltransferase / phosphoribosylformylglycinamidine cyclo-ligase: GART (100328811).
* 5'-Phosphoribosylglycinamide <=> 5'-Phosphoribosyl-N-formylglycinamide. 10-Formyltetrahydrofolate + 5'-Phosphoribosylglycinamide <=> Tetrahydrofolate + 5'-Phosphoribosyl-N-formylglycinamide (R04325, EC 2.1.2.2). Catalysed by phosphoribosylamine--glycine ligase / phosphoribosylglycinamide formyltransferase / phosphoribosylformylglycinamidine cyclo-ligase: GART.
* 5'-Phosphoribosyl-N-formylglycinamide <=> 2-(Formamido)-N1-(5'-phosphoribosyl)acetamidine. ATP + 5'-Phosphoribosyl-N-formylglycinamide + L-Glutamine + H2O <=> ADP + Orthophosphate + 2-(Formamido)-N1-(5'-phosphoribosyl)acetamidine + L-Glutamate (R04463, EC 6.3.5.3). Catalysed by phosphoribosylformylglycinamidine synthase: PFAS (100341557), PFAS (127489521).
* 2-(Formamido)-N1-(5'-phosphoribosyl)acetamidine <=> Aminoimidazole ribotide. ATP + 2-(Formamido)-N1-(5'-phosphoribosyl)acetamidine <=> ADP + Orthophosphate + Aminoimidazole ribotide (R04208, EC 6.3.3.1). Catalysed by phosphoribosylamine--glycine ligase / phosphoribosylglycinamide formyltransferase / phosphoribosylformylglycinamidine cyclo-ligase: GART.
* 1-(5-Phospho-D-ribosyl)-5-amino-4-imidazolecarboxylate <=> Aminoimidazole ribotide. 1-(5-Phospho-D-ribosyl)-5-amino-4-imidazolecarboxylate <=> Aminoimidazole ribotide + CO2 (R04209, EC 4.1.1.21). Catalysed by phosphoribosylaminoimidazole carboxylase / phosphoribosylaminoimidazole-succinocarboxamide synthase: PAICS (100343740), PAICS (127489901).
* 1-(5-Phospho-D-ribosyl)-5-amino-4-imidazolecarboxylate <=> 1-(5'-Phosphoribosyl)-5-amino-4-(N-succinocarboxamide)-imidazole. ATP + 1-(5-Phospho-D-ribosyl)-5-amino-4-imidazolecarboxylate + L-Aspartate <=> ADP + Orthophosphate + 1-(5'-Phosphoribosyl)-5-amino-4-(N-succinocarboxamide)-imidazole (R04591, EC 6.3.2.6). Catalysed by phosphoribosylaminoimidazole carboxylase / phosphoribosylaminoimidazole-succinocarboxamide synthase: PAICS.
* 1-(5'-Phosphoribosyl)-5-amino-4-(N-succinocarboxamide)-imidazole <=> 1-(5'-Phosphoribosyl)-5-amino-4-imidazolecarboxamide. 1-(5'-Phosphoribosyl)-5-amino-4-(N-succinocarboxamide)-imidazole <=> Fumarate + 1-(5'-Phosphoribosyl)-5-amino-4-imidazolecarboxamide (R04559, EC 4.3.2.2). Catalysed by adenylosuccinate lyase: ADSL (103352472).
* 1-(5'-Phosphoribosyl)-5-amino-4-imidazolecarboxamide <=> 1-(5'-Phosphoribosyl)-5-formamido-4-imidazolecarboxamide. 10-Formyltetrahydrofolate + 1-(5'-Phosphoribosyl)-5-amino-4-imidazolecarboxamide <=> Tetrahydrofolate + 1-(5'-Phosphoribosyl)-5-formamido-4-imidazolecarboxamide (R04560, EC 2.1.2.3). Catalysed by phosphoribosylaminoimidazolecarboxamide formyltransferase / IMP cyclohydrolase: ATIC.
* (2S,3S)-3-Hydroxy-2-methylbutanoyl-CoA <=> 2-Methylacetoacetyl-CoA. (2S,3S)-3-Hydroxy-2-methylbutanoyl-CoA + NAD+ <=> 2-Methylacetoacetyl-CoA + NADH + H+ (R04203, EC 1.1.1.178, 1.1.1.35). Catalysed by 3-hydroxyacyl-CoA dehydrogenase: HADH; enoyl-CoA hydratase / 3-hydroxyacyl-CoA dehydrogenase / 3,2-trans-enoyl-CoA isomerase: EHHADH; 3-hydroxyacyl-CoA dehydrogenase / 3-hydroxy-2-methylbutyryl-CoA dehydrogenase: HSD17B10 (100342235).
* (2S,3S)-3-Hydroxy-2-methylbutanoyl-CoA <=> 2-Methylbut-2-enoyl-CoA. (2S,3S)-3-Hydroxy-2-methylbutanoyl-CoA <=> 2-Methylbut-2-enoyl-CoA + H2O (R04204, EC 4.2.1.17). Catalysed by enoyl-CoA hydratase: ECHS1; enoyl-CoA hydratase / 3-hydroxyacyl-CoA dehydrogenase / 3,2-trans-enoyl-CoA isomerase: EHHADH; enoyl-CoA hydratase / long-chain 3-hydroxyacyl-CoA dehydrogenase: HADHA.
* Lathosterol <=> 7-Dehydrocholesterol. Lathosterol + 2 Ferrocytochrome b5 + Oxygen + 2 H+ <=> 7-Dehydrocholesterol + 2 Ferricytochrome b5 + 2 H2O (R07215, EC 1.14.19.20). Catalysed by Delta7-sterol 5-desaturase: SC5D.
* 1,7-Dimethylxanthine <=> Caffeine. Caffeine + NADPH + Oxygen + H+ <=> 1,7-Dimethylxanthine + NADP+ + Formaldehyde + H2O (R07939, EC 1.14.14.1). Catalysed by cytochrome P450 family 1 subfamily A2: CYP1A2 (100328937).
* 1,7-Dimethylxanthine <=> 5-Acetylamino-6-formylamino-3-methyluracil (R07940, EC 2.3.1.5). Catalysed by arylamine N-acetyltransferase: NAT1 (100008974), NAT1 (100328959).
* 1,7-Dimethylxanthine <=> 1,7-Dimethyluric acid. 1,7-Dimethylxanthine + Oxygen + H2O <=> 1,7-Dimethyluric acid + Hydrogen peroxide (R07977, EC 1.17.3.2). Catalysed by xanthine dehydrogenase/oxidase: XDH (100144327).
* alpha-D-Glucose <=> alpha-D-Glucose 6-phosphate. alpha-D-Glucose + ADP <=> alpha-D-Glucose 6-phosphate + AMP (R09085, EC 2.7.1.147). Catalysed by ADP-dependent glucokinase: ADPGK.
* Very-long-chain (3R)-3-hydroxyacyl-CoA <=> Very-long-chain 3-oxoacyl-CoA. Very-long-chain (3R)-3-hydroxyacyl-CoA + NADP+ <=> Very-long-chain 3-oxoacyl-CoA + NADPH + H+ (R10826, EC 1.1.1.330). Catalysed by 17beta-estradiol 17-dehydrogenase / very-long-chain 3-oxoacyl-CoA reductase: HSD17B12 (100346603), 103347152.
* Very-long-chain (3R)-3-hydroxyacyl-CoA <=> Very-long-chain trans-2,3-dehydroacyl-CoA. Very-long-chain (3R)-3-hydroxyacyl-CoA <=> Very-long-chain trans-2,3-dehydroacyl-CoA + H2O (R10827, EC 4.2.1.134). Catalysed by very-long-chain (3R)-3-hydroxyacyl-CoA dehydratase: HACD3 (100339262), HACD4 (100343182), HACD1 (100346386), HACD2 (100352022).
* Very-long-chain trans-2,3-dehydroacyl-CoA <=> Very-long-chain acyl-CoA. Very-long-chain acyl-CoA + NADP+ <=> Very-long-chain trans-2,3-dehydroacyl-CoA + NADPH + H+ (R10828, EC 1.3.1.93). Catalysed by very-long-chain enoyl-CoA reductase: TECR (103346023).
* UDP-glucose <=> D-Glucose 1-phosphate. UDP-glucose + H2O <=> UMP + D-Glucose 1-phosphate (R00287, EC 3.6.1.9). Catalysed by ectonucleotide pyrophosphatase/phosphodiesterase family member 1/3: ENPP1 (100009517), ENPP3 (100353278).
* UDP-glucose <=> D-Glucose 1-phosphate. UTP + D-Glucose 1-phosphate <=> Diphosphate + UDP-glucose (R00289, EC 2.7.7.9). Catalysed by UTP--glucose-1-phosphate uridylyltransferase: 100342649, UGP2 (100350632).
* UDP-glucose <=> Amylose. UDP-glucose + Amylose <=> UDP + Amylose (R00292, EC 2.4.1.11). Catalysed by glycogen synthase: GYS1 (100008660), GYS2 (100352840); glycogenin: GYG1 (100009058).
* D-Fructose <=> D-Fructose 6-phosphate. ATP + D-Fructose <=> ADP + D-Fructose 6-phosphate (R00760, EC 2.7.1.1). Catalysed by hexokinase: HK2, HK1, HK3, HKDC1, 103351328, 127488764.
* Sucrose <=> D-Fructose. Sucrose + H2O <=> D-Fructose + D-Glucose (R00801, EC 3.2.1.10, 3.2.1.20, 3.2.1.48). Catalysed by sucrase-isomaltase: SI (100009093); maltase-glucoamylase: 100359253; lysosomal alpha-glucosidase: GAA (103347590); neutral alpha-glucosidase C: GANC (100343672).
* (S)-3-Methyl-2-oxopentanoic acid + Enzyme N6-(lipoyl)lysine <=> [Dihydrolipoyllysine-residue (2-methylpropanoyl)transferase] S-(2-methylbutanoyl)dihydrolipoyllysine + CO2 (R04225, EC 1.2.4.4). Catalysed by 2-oxoisovalerate dehydrogenase E1 component subunit alpha: BCKDHA (100352048); 2-oxoisovalerate dehydrogenase E1 component subunit beta: BCKDHB (100353682).
* Episterol + 2 Ferrocytochrome b5 + Oxygen + 2 H+ <=> 5,7,24(28)-Ergostatrienol + 2 Ferricytochrome b5 + 2 H2O (R07505). Catalysed by Delta7-sterol 5-desaturase: SC5D.
* Enzyme N6-(dihydrolipoyl)lysine + NAD+ <=> Enzyme N6-(lipoyl)lysine + NADH + H+ (R07618, EC 1.8.1.4). Catalysed by dihydrolipoyl dehydrogenase: DLD, 100358789.

Other genes on the map:
* PDHX (100349815): pyruvate dehydrogenase complex component X [K13997]
* BPNT2 (100343037): inositol monophosphatase domain containing 1 [K15759; EC 3.1.3.7]

Modules complete in this genome:
* C10-C20 isoprenoid biosynthesis, non-plant eukaryotes (M00367)
* C5 isoprenoid biosynthesis, mevalonate pathway (M00095)
* Heme biosynthesis, animals and fungi, glycine => heme (M00868)
